Path2Models BMID000000140915: Reactions with no subsystem (part 1 of 4)
Organism: Bacillus coagulans (strain 2-6)
650 reactions and 421 genes.

reaction | equation | compartment | EC | gene rule | PMID
Cystathionine L-homocysteine-lyase (deaminating) | H2O + cystathionine <=> homocysteine zwitterion + NH4(+) + pyruvate | intracellular | 4.4.1.8 | BCO26_0263 or BCO26_0497 or BCO26_2430 | -
MNXR2930_i | H(+) + 2 L-methionine zwitterion <=> S-methyl-L-methionine zwitterion + homocysteine zwitterion | intracellular | 2.1.1.10 | MetaCyc_GHC1_345_MONOMER or MetaCyc_GHC1_346_MONOMER or MetaCyc_GHC1_2659_MONOMER | -
L-glutamate:ferredoxin oxidoreductase (deaminating) | 3 H(+) + NH4(+) + 2 reduced ferredoxin + 2-oxoglutarate <=> 2 oxidized ferredoxin + H2O + L-glutamate | intracellular | 1.4.7.1 | MetaCyc_GHC1_2395_MONOMER | -
MNXR57132_i | H(+) + CO(2) + reduced ferredoxin <=> oxidized ferredoxin + H2O + carbon monoxide | intracellular | 1.2.7.4 | - | -
MNXR61853_i | CoA + a [methyl-Co(III) corrinoid Fe-S protein] + carbon monoxide <=> acetyl-CoA(4-) + a [Co(I) corrinoid Fe-S protein] | intracellular | 2.3.1.169 | - | -
MNXR20546_i | 5-methyltetrahydrofolate(2-) + a [Co(I) corrinoid Fe-S protein] <=> (6S)-5,6,7,8-tetrahydrofolate + a [methyl-Co(III) corrinoid Fe-S protein] | intracellular | 2.1.1.258 | - | -
MNXR62026_i | (6S)-5,6,7,8-tetrahydrofolate + N-formylmethionyl-tRNA(fMet) <=> 10-formyltetrahydrofolate(2-) + L-methionyl-tRNA(fMet) | intracellular | 2.1.2.9 | MetaCyc_GHC1_1102_MONOMER | -
R09093 | (6R)-5,10-methylenetetrahydrofolate + H2O <=> formaldehyde + (6S)-5,6,7,8-tetrahydrofolate | intracellular | - | - | -
methanol:hydrogen-peroxide oxidoreductase | 2 H2O + formaldehyde <=> methanol + hydrogen peroxide | intracellular | 1.11.1.21, 1.11.1.6, 1.11.1.7 | BCO26_2212 or BCO26_2535 | -
MNXR62022_i | methanol + peptidyl-glutamate <=> a protein-L-glutamate--O5-methyl-ester + H2O | intracellular | 3.1.1.61 | MetaCyc_GHC1_1176_MONOMER | -
MNXR61903_i | S-adenosyl-L-methionine + peptidyl-glutamate <=> a protein-L-glutamate--O5-methyl-ester + S-adenosyl-L-homocysteine | intracellular | 2.1.1.80 | MetaCyc_GHC1_1577_MONOMER | -
R02961 | H(+) + DNA-6-Methyl-Amino-Purines + S-adenosyl-L-homocysteine <=> DNA-Adenines + S-adenosyl-L-methionine | intracellular | 2.1.1.72 | MetaCyc_GHC1_2565_MONOMER | -
MNXR61481_i | H(+) + S-adenosyl-L-homocysteine + a DNA-N4-methylcytosine <=> DNA-Cytosines + S-adenosyl-L-methionine | intracellular | 2.1.1.113 | MetaCyc_GHC1_2565_MONOMER | -
MNXR63990_i | 2 5'-deoxyadenosine + 2 L-methionine zwitterion + a [lipoyl-carrier protein] N6-lipoyl-L-lysine <=> 2 S-adenosyl-L-methionine + a [lipoyl-carrier protein] N6-octanoyl-L-lysine + 2 hydrogen sulfide | intracellular | 2.8.1.8 | MetaCyc_GHC1_2229_MONOMER | -
MNXR63989_i | an octanoyl-[acp] + lipoylprotein <=> a [lipoyl-carrier protein] N6-octanoyl-L-lysine + holo-[acyl-carrier protein] | intracellular | 2.3.1.181 | - | -
MNXR63877_i | ATP + octanoate + lipoylprotein <=> diphosphate(3-) + AMP + a [lipoyl-carrier protein] N6-octanoyl-L-lysine | intracellular | - | - | -
MNXR63945_i | H(+) + diphosphate(3-) + GTP <=> H(+) + guanosine 3'-diphosphate 5'-triphosphate + H2O | intracellular | 3.1.7.2 | MetaCyc_GHC1_1848_MONOMER | -
MNXR24844_i | ATP + a tRNA precursor + 2 CTP(3-) <=> 3 diphosphate(3-) + a tRNA containing a 3' CCA end | intracellular | 2.7.7.72 | MetaCyc_GHC1_1554_MONOMER | -
MNXR55232_i | 2-Amino-4-hydroxy-6-hydroxymethyl-7,8-dihydropteridine diphosphate + 4-(β-D-ribofuranosyl)aminobenzene-5'-phosphate <=> 2 H(+) + diphosphate(3-) + 7,8-H2pterin-6-yl-methyl-4-(β-D-ribofuranosyl)aminobenzene 5'-phosphate | intracellular | - | MetaCyc_GHC1_66_MONOMER | -
MNXR63932_i | H(+) + a 1,2-diacylglycerol-3-phosphate + CTP(3-) <=> diphosphate(3-) + a CDP-2,3,4-saturated-diacylglycerol | intracellular | 2.7.7.41 | MetaCyc_GHC1_1188_MONOMER | -
diphosphate phosphohydrolase | H(+) + 2 phosphate <=> diphosphate(3-) + H2O | intracellular | 3.6.1.1 | MetaCyc_GHC1_2325_MONOMER | -
MNXR36946_i | H2O + ribonucleoside triphosphate <=> H(+) + diphosphate(3-) + a nucleoside monophosphate | intracellular | 3.6.1.19 | MetaCyc_GHC1_48_MONOMER or MetaCyc_GHC1_1558_MONOMER or MetaCyc_GHC1_1921_MONOMER | -
MNXR61637_i | H2O + single-stranded DNA <=> a single-stranded oligodeoxyribonucleotide + a nucleoside monophosphate | intracellular | 3.1.11.6 | MetaCyc_GHC1_1675_MONOMER or MetaCyc_GHC1_1676_MONOMER | -
MNXR38001_i | a tRNA precursor with a 5' extension and a short 3' extension <=> a tRNA precursor with a 5' extension + a nucleoside monophosphate | intracellular | 3.1.13.5 | - | -
MNXR37999_i | ribonucleoside diphosphate + a tRNA precursor with a 5' extension <=> a tRNA precursor with a 5' extension and a short 3' extension + phosphate | intracellular | 2.7.7.56 | - | -
MNXR24313_i | a polycistronic tRNA precursor <=> a tRNA precursor with a 5' extension and a short 3' extension + a polycistronic tRNA precursor | intracellular | 3.1.26.12 | MetaCyc_GHC1_1651_MONOMER | -
MNXR37998_i | a tRNA precursor with a 5' extension and a long 3' trailer <=> a tRNA precursor with a 5' extension and a short 3' extension + a nucleoside monophosphate | intracellular | 3.1.13.1 | MetaCyc_GHC1_1651_MONOMER | -
MNXR19665_i | a tRNA precursor with a 5' extension and a short 3' extension <=> a single-stranded RNA + a tRNA precursor with a short 3' extension | intracellular | 3.1.26.5 | MetaCyc_GHC1_1651_MONOMER or MetaCyc_GHC1_3051_MONOMER | -
MNXR19663_i | RNase III mRNA processing substrate <=> RNase III processing product mRNA + 2 a single-stranded RNA | intracellular | 3.1.26.3 | MetaCyc_GHC1_107_MONOMER or MetaCyc_GHC1_1121_MONOMER or MetaCyc_GHC1_1651_MONOMER | -
MNXR24321_i | RNase E mRNA processing substrate <=> RNase E processing product mRNA + a single-stranded RNA | intracellular | 3.1.26.12 | MetaCyc_GHC1_1651_MONOMER | -
MNXR19661_i | RNase E degradation substrate mRNA <=> a single-stranded RNA | intracellular | 3.1.26.12 | MetaCyc_GHC1_1651_MONOMER | -
MNXR24322_i | 5S rRNA + 2 a single-stranded RNA <=> 9S rRNA | intracellular | 3.1.26.12 | MetaCyc_GHC1_1651_MONOMER | -
MNXR24308_i | a tRNA precursor with a 5' extension <=> a single-stranded RNA + an uncharged tRNA | intracellular | 3.1.26.5 | MetaCyc_GHC1_1651_MONOMER | -
MNXR24323_i | RNase G degradation substrate mRNA <=> 2 a single-stranded RNA | intracellular | 3.1.26.12 | MetaCyc_GHC1_1651_MONOMER | -
MNXR38002_i | a tRNA precursor with a short 3' extension <=> an uncharged tRNA + a nucleoside monophosphate | intracellular | 3.1.13.5 | - | -
MNXR38000_i | ribonucleoside diphosphate + an uncharged tRNA <=> a tRNA precursor with a short 3' extension + phosphate | intracellular | 2.7.7.56 | - | -
MNXR37944_i | a tRNA precursor with a 5' extension and a long 3' trailer <=> a tRNA precursor with a 5' extension + a nucleoside monophosphate | intracellular | 3.1.13.1 | MetaCyc_GHC1_1651_MONOMER | -
MNXR61655_i | H2O + a RNA-DNA hybrid <=> DNA + a nucleoside monophosphate | intracellular | 3.1.26.4 | MetaCyc_GHC1_1135_MONOMER | -
RXN0-7023 | RNase R degradation substrate RNA: + H2O <=> a nucleoside monophosphate + a diribonucleotide: | intracellular | - | MetaCyc_GHC1_2280_MONOMER | -
MNXR36848_i | a nucleoside monophosphate <=> RNase II degradation substrate mRNA | intracellular | 3.1.13.1 | MetaCyc_GHC1_1651_MONOMER | -
MNXR36846_i | DNA <=> DNA + a nucleoside monophosphate | intracellular | 3.1.11.2 | MetaCyc_GHC1_1450_MONOMER | -
MNXR36856_i | ATP + DNA <=> ADP + a double stranded DNA with 5'-terminal phosphate + phosphate | intracellular | 3.1.21.3 | MetaCyc_GHC1_2611_MONOMER or MetaCyc_GHC1_3012_MONOMER | -
Deoxynucleoside triphosphate:DNA deoxynucleotidyltransferase | 2'-deoxyribonucleoside triphosphate + DNA <=> diphosphate(3-) + DNA | intracellular | 2.7.7.31, 2.7.7.49, 2.7.7.7 | MetaCyc_GHC1_1370_MONOMER or MetaCyc_GHC1_1411_MONOMER or MetaCyc_GHC1_2257_MONOMER or MetaCyc_GHC1_2640_MONOMER or MetaCyc_GHC1_2_MONOMER or MetaCyc_GHC1_19_MONOMER or MetaCyc_GHC1_86_MONOMER or MetaCyc_GHC1_1192_MONOMER or MetaCyc_GHC1_1647_MONOMER or MetaCyc_GHC1_1653_MONOMER or MetaCyc_GHC1_1983_MONOMER or MetaCyc_GHC1_1995_MONOMER | -
MNXR61738_i | DNA + an alkylated nucleobase <=> an alkylated DNA + H2O | intracellular | 3.2.2.21 | MetaCyc_GHC1_2472_MONOMER | -
MNXR36914_i | DNA + 2,6-diamino-5-formamido-4-hydroxypyrimidine <=> a DNA containing ring-opened 7-methylguanine + H2O | intracellular | 3.2.2.23 | MetaCyc_GHC1_1982_MONOMER | -
MNXR61938_i | DNA + NAD(+) + (deoxynucleotides)(m) <=> AMP + beta-nicotinamide D-ribonucleotide + (deoxynucleotides)(m) | intracellular | 6.5.1.2 | MetaCyc_GHC1_1286_MONOMER | -
MNXR61937_i | diphosphate(3-) + AMP + deoxyribonucleotide <=> deoxyribonucleotide + ATP + (deoxynucleotides)(m) | intracellular | 6.5.1.1 | MetaCyc_GHC1_1286_MONOMER | -
MNXR63196_i | 2 H(+) + diphosphate(3-) + AMP + a [tRNAIle2]-2-lysidine34 <=> a [tRNAIle2]-cytidine34 + ATP + L-lysinium(1+) | intracellular | 6.3.4.19 | MetaCyc_GHC1_60_MONOMER | -
MNXR20176_i | a biotinylated [BCCP monomer] + diphosphate(3-) + AMP <=> a [biotin-carboxyl-carrier protein monomer] + ATP + biotin | intracellular | 6.3.4.15 | MetaCyc_GHC1_1553_MONOMER or MetaCyc_GHC1_1702_MONOMER or MetaCyc_GHC1_2923_MONOMER | -
MNXR21397_i | H(+) + diphosphate(3-) + N-acetylmuramoyl-L-alanyl-D-isoglutaminyl-N-(β-D-asparaginyl)-L-lysyl-D-alanyl-D-alanine-diphosphoundecaprenyl-N-acetylglucosamine + AMP <=> N-acetylmuramoyl-L-alanyl-D-isoglutaminyl-N-(β-D-asparatyl)-L-lysyl-D-alanyl-D-alanine-diphosphoundecaprenyl-N-acetylglucosamine + NH4(+) + ATP | intracellular | 6.3.1.- | MetaCyc_GHC1_2088_MONOMER or MetaCyc_GHC1_2958_MONOMER | -
MNXR61471_i | 7 H(+) + nitrite + 6 a reduced c-type cytochrome <=> NH4(+) + 2 H2O + 6 ferricytochrome c | intracellular | 1.7.2.2 | - | -
MNXR61999_i | (S)-lactate + 2 ferricytochrome c <=> 2 a reduced c-type cytochrome + pyruvate | intracellular | 1.1.2.3 | MetaCyc_GHC1_547_MONOMER | -
MNXR61449_i | 2 a reduced c-type cytochrome + L-glutamine residue <=> an ubiquinol + 2 ferricytochrome c | intracellular | 1.10.2.2 | - | -
MNXR64189_i | succinate(2-) + L-glutamine residue <=> an ubiquinol + fumarate(2-) | intracellular | 1.3.5.1 | MetaCyc_GHC1_1933_MONOMER or MetaCyc_GHC1_1934_MONOMER | -
MNXR63948_i | (S)-dihydroorotate + L-glutamine residue <=> an ubiquinol + orotate | intracellular | 1.3.5.2, 1.3.99.11 | MetaCyc_GHC1_1069_MONOMER | -
MNXR63900_i | L-glutamine residue + sn-glycerol 3-phosphate(2-) <=> an ubiquinol + glycerone phosphate | intracellular | 1.1.5.3 | MetaCyc_GHC1_316_MONOMER | -
MNXR62045_i | 5 H(+) + NADH(2-) + L-glutamine residue <=> 4 H(+) + an ubiquinol + NAD(+) | intracellular | 1.6.5.3 | MetaCyc_GHC1_2219_MONOMER | -
MNXR63984_i | H(+) + an ubiquinol + (S)-1-pyrroline-5-carboxylate <=> L-proline + L-glutamine residue | intracellular | - | MetaCyc_GHC1_2026_MONOMER | -
MNXR63906_i | 4 H(+) + 2 H2O + 2 L-glutamine residue <=> 4 H(+) + 2 an ubiquinol + dioxygen | intracellular | 1.10.3.- | MetaCyc_GHC1_171_MONOMER or MetaCyc_GHC1_172_MONOMER | -
MNXR62587_i | 5 H(+) + 2 H2O + 2 L-glutamine residue <=> 5 H(+) + 2 an ubiquinol + dioxygen | intracellular | 1.10.3.10, 1.10.3.11 | MetaCyc_GHC1_171_MONOMER or MetaCyc_GHC1_172_MONOMER | -
MNXR63940_i | nitrite + H2O + L-glutamine residue <=> an ubiquinol + nitrate | intracellular | 1.7.99.4 | MetaCyc_GHC1_2594_MONOMER | -
MNXR62394_i | H2O + pyruvate + L-glutamine residue <=> CO(2) + an ubiquinol + acetate | intracellular | 1.2.5.1 | MetaCyc_GHC1_1428_MONOMER | -
O3-acetyl-L-serine:thiosulfate 2-amino-2-carboxyethyltransferase (reducing, L-cysteine-forming) | H(+) + thioredoxin + trioxidosulfanidosulfate(1-) + O-acetyl-L-serine zwitterion <=> thioredoxin disulfide + acetate + L-cysteine zwitterion + HSO(3)(-) | intracellular | 2.5.1.47, 2.5.1.49, 4.2.99.8 | BCO26_0061 or BCO26_2431 or BCO26_0680 | -
citrate oxaloacetate-lyase (forming acetate from the pro-S carboxymethyl group of citrate) | citrate <=> acetate + oxaloacetate | intracellular | 4.1.3.6 | BCO26_0545 or BCO26_1964 | -
O3-Acetyl-L-serine acetate-lyase (adding hydrogen sulfide) | 2 H(+) + acetate + L-selenocysteine zwitterion <=> H(+) + O-acetyl-L-serine zwitterion + hydrogen selenide | intracellular | 2.5.1.47 | MetaCyc_GHC1_65_MONOMER or MetaCyc_GHC1_699_MONOMER | -
MNXR62703_i | H(+) + NADPH + glutathioselenol(1-) <=> NADP(+) + glutathione + hydrogen selenide | intracellular | - | - | -
MNXR62701_i | H(+) + NADPH + selenodiglutathione(2-) <=> H(+) + NADP(+) + glutathione + glutathioselenol(1-) | intracellular | - | - | -
MNXR62674_i | 3 H(+) + selenous acid + AMP + glutathione disulfide(2-) <=> 2 H(+) + adenosine 5'-phosphoselenate + 2 glutathione | intracellular | 1.8.4.9 | - | -
MNXR23095_i | glutathione + intracellular S0 <=> S-sulfanylglutathionate(1-) | intracellular | - | - | -
MNXR37333_i | 2 H(+) + 2 S-sulfanylglutathionate(1-) <=> bisorganyltrisulfane + hydrogen sulfide | intracellular | - | - | -
MNXR37478_i | a DsrC protein with an intramolecular disulfide bond + hydrogen sulfide <=> [DsrC] persulfide | intracellular | - | - | -
MNXR21811_i | 3 H2O + [DsrC] persulfide <=> HSO(3)(-) + a DsrC protein with an intramolecular disulfide bond | intracellular | 1.8.99.1 | MetaCyc_GHC1_1422_MONOMER | -
MNXR21792_i | a DsrC protein with an intramolecular disulfide bond <=> a DsrC sulfur carrier protein | intracellular | - | - | -
MNXR21790_i | 3 H2O + [DsrC] persulfide <=> HSO(3)(-) + a DsrC sulfur carrier protein | intracellular | 1.8.99.1 | MetaCyc_GHC1_1422_MONOMER | -
MNXR21810_i | a DsrEFH complex + [DsrC] persulfide <=> [DsrEFH complex] persulfide + a DsrC sulfur carrier protein | intracellular | - | - | -
MNXR37480_i | a DsrEFH complex + a perthiol <=> [DsrEFH complex] persulfide + holo-[acyl-carrier protein] | intracellular | - | - | -
MNXR62017_i | H(+) + holo-[acyl-carrier protein] + malonyl-CoA <=> CoA + a malonyl-[acp] | intracellular | 2.3.1.39 | MetaCyc_GHC1_1118_MONOMER | -
MNXR64033_i | a cis-delta7-C26:1-[acp] + a malonyl-[acp] <=> a cis-delta9-3-oxo-C28:1-[acp] + CO(2) + holo-[acyl-carrier protein] | intracellular | 2.3.1.41 | MetaCyc_GHC1_837_MONOMER | -
MNXR64035_i | H(+) + a cis-delta9-3-oxo-C28:1-[acp] + NADPH <=> a cis-delta9-3-hydroxyC28:1-[acp] + NADP(+) | intracellular | 1.1.1.100 | MetaCyc_GHC1_1119_MONOMER | -
MNXR21506_i | H(+) + a 3-oxo-glutaryl-[acp] methyl ester + NADPH <=> a 3R-hydroxyglutaryl-[acp] methyl ester + NADP(+) | intracellular | 1.1.1.100 | - | -
MNXR62989_i | H(+) + NADPH + 3-oxo-docosapentaenoyl-CoA <=> NADP(+) + 3-hydroxy-docosapentaenoyl-CoA | intracellular | 1.1.1.100 | MetaCyc_GHC1_1119_MONOMER | -
RXN-14014 | (S)-2,3,4,5-tetrahydrodipicolinate(2-) + NADP(+) + H2O <=> (4S)-4-hydroxy-2,3,4,5-tetrahydro-(2S)-dipicolinate + NADPH + H(+) | intracellular | - | MetaCyc_GHC1_1557_MONOMER | -
NADPH:acceptor oxidoreductase | H(+) + NADPH + an oxidized electron acceptor <=> AH2 + NADP(+) | intracellular | 1.6.99.1, 1.6.99.6 | MetaCyc_GHC1_387_MONOMER | -
succinate:acceptor oxidoreductase | AH2 + fumarate(2-) <=> succinate(2-) + an oxidized electron acceptor | intracellular | 1.3.99.1 | BCO26_1910 or BCO26_1911 or BCO26_1913 or MetaCyc_GHC1_1933_MONOMER | -
MNXR63676_i | AH2 + benzoylsuccinyl-CoA <=> 2-carboxymethyl-3-hydroxyphenylpropionyl-CoA + an oxidized electron acceptor | intracellular | - | MetaCyc_GHC1_612_MONOMER or MetaCyc_GHC1_2249_MONOMER | -
MNXR62000_i | pyruvate + AH2 <=> (S)-lactate + an oxidized electron acceptor | intracellular | - | MetaCyc_GHC1_547_MONOMER | -
AMP,sulfite:acceptor oxidoreductase (adenosine-5'-phosphosulfate-forming) | 2 H(+) + AMP + HSO(3)(-) + an oxidized electron acceptor <=> AH2 + adenosine 5'-phosphosulfate | intracellular | 1.8.99.2 | MetaCyc_GHC1_259_MONOMER | -
MNXR63289_i | H(+) + 2-acetyllactate + an oxidized electron acceptor <=> CO(2) + butane-2,3-dione + AH2 | intracellular | - | - | -
MNXR62680_i | AH2 + (2E)-3-[(3aS,4S,5R,7aS)-5-hydroxy-7a-methyl-1-oxo-octahydro-1H-inden-4-yl]prop-2-enoyl-CoA <=> 5-hydroxy-3-[(3aS,4S,5R,7aS)-7a-methyl-1,5-dioxo-octahydro-1H-inden-4-yl]propanoyl-CoA + an oxidized electron acceptor | intracellular | 1.3.99.- | MetaCyc_GHC1_2907_MONOMER | -
MNXR22342_i | H(+) + NADPH + 3-[(3aS,4S,7aS)-7a-methyl-1,5-dioxo-octahydro-1H-inden-4-yl]propanoyl-CoA <=> 5-hydroxy-3-[(3aS,4S,5R,7aS)-7a-methyl-1,5-dioxo-octahydro-1H-inden-4-yl]propanoyl-CoA + NADP(+) | intracellular | 1.1.1.145 | - | -
MNXR62581_i | H(+) + plastoquinone-9 + NADPH <=> plastoquinol-9 + NADP(+) | intracellular | 1.6.5.2 | - | -
MNXR20331_i | H(+) + a trans-2-enoyl-[acyl-carrier protein] + NADPH <=> NADP(+) + a 2,3,4-saturated fatty acyl-[acp] | intracellular | 1.3.1.10 | - | -
MNXR20330_i | H(+) + NADH(2-) + a trans-2-enoyl-[acyl-carrier protein] <=> a 2,3,4-saturated fatty acyl-[acp] + NAD(+) | intracellular | 1.3.1.9 | - | -
MNXR63931_i | a 1,2-diacylglycerol-3-phosphate + holo-[acyl-carrier protein] <=> 1-acyl-sn-glycerol 3-phosphate + a 2,3,4-saturated fatty acyl-[acp] | intracellular | 2.3.1.51 | - | -
acyl-ACP:1-acyl-sn-glycerol-3-phosphate 2-O-acyltransferase | a 1,2-diacylglycerol-3-phosphate + holo-[acyl-carrier protein] <=> 1-acyl-sn-glycerol 3-phosphate + acyl-[acyl-carrier protein] | intracellular | 2.3.1.51 | MetaCyc_GHC1_1511_MONOMER | -
MNXR61508_i | CO(2) + a 3-oxoacyl-[acp] + holo-[acyl-carrier protein] <=> a malonyl-[acp] + acyl-[acyl-carrier protein] | intracellular | 2.3.1.41 | MetaCyc_GHC1_837_MONOMER | -
MNXR37316_i | a 3-oxo-cis-Δ9-hexadecenoyl-[acp] + CO(2) + holo-[acyl-carrier protein] <=> a cis-Δ7-tetradecenoyl-[acp] + a malonyl-[acp] | intracellular | 2.3.1.41 | MetaCyc_GHC1_837_MONOMER | -
MNXR20967_i | H(+) + a trans-Δ3-cis-Δ7-tetradecenoyl-[acp] + NADPH <=> a cis-Δ7-tetradecenoyl-[acp] + NADP(+) | intracellular | 1.3.1.10 | - | -
MNXR24132_i | H(+) + a trans-Δ3-cis-Δ5-dodecenoyl-[acp] + NADPH <=> a cis-Δ5-dodecenoyl-[acp] + NADP(+) | intracellular | 1.3.1.10 | - | -
MNXR37315_i | a 3-oxo-cis-Δ7-tetradecenoyl-[acp] + CO(2) + holo-[acyl-carrier protein] <=> a cis-Δ5-dodecenoyl-[acp] + a malonyl-[acp] | intracellular | 2.3.1.41 | MetaCyc_GHC1_837_MONOMER | -
MNXR37880_i | CO(2) + a 3-oxo-hexanoyl-[acp] + holo-[acyl-carrier protein] <=> a butyryl-[acp] + a malonyl-[acp] | intracellular | 2.3.1.41 | MetaCyc_GHC1_837_MONOMER | -
MNXR23948_i | H(+) + NADH(2-) + a crotonyl-[acp] <=> a butyryl-[acp] + NAD(+) | intracellular | 1.3.1.9 | - | -
MNXR63792_i | H(+) + a butyryl-[acp] + malonyl-CoA <=> CoA + CO(2) + a 3-oxo-hexanoyl-[acp] | intracellular | 2.3.1.41 | MetaCyc_GHC1_837_MONOMER | -
MNXR23864_i | H(+) + NADPH + a 3-oxo-hexanoyl-[acp] <=> an (R)-3-hydroxyhexanoyl-[acp] + NADP(+) | intracellular | 1.1.1.100 | MetaCyc_GHC1_1119_MONOMER | -
MNXR23865_i | H2O + a trans hex-2-enoyl-[acp] <=> an (R)-3-hydroxyhexanoyl-[acp] | intracellular | 4.2.1.59 | - | -
MNXR24381_i | a (1'-hydroxy-3',5'-dioxo-2'-(3''-oxobutanoyl)cyclohexyl)-3,5-dioxohexanethioate-[PKS-acp] + NADPH <=> a (1',5'-dihydroxy-3'-oxo-2'-(3''-oxobutanoyl)cyclohexyl)-3,5-dioxohexanethioate-[PKS-acp] + NADP(+) | intracellular | 1.3.1.- | MetaCyc_GHC1_286_MONOMER or MetaCyc_GHC1_414_MONOMER or MetaCyc_GHC1_606_MONOMER or MetaCyc_GHC1_1640_MONOMER or MetaCyc_GHC1_2548_MONOMER | -
MNXR63284_i | H(+) + NADPH + acetoacetyl-CoA <=> (R)-3-hydroxybutanoyl-CoA(4-) + NADP(+) | intracellular | 1.1.1.36 | MetaCyc_GHC1_1438_MONOMER | -
MNXR3146_i | H(+) + (S)-2-hydroxy-2-ethyl-3-oxobutanoate + NADPH <=> (2R,3R)-2,3-dihydroxy-3-methylpentanoate + NADP(+) | intracellular | 1.1.1.86 | MetaCyc_GHC1_2430_MONOMER | -
2-dehydro-D-gluconate:NADP+ 2-oxidoreductase | H(+) + NADPH + 2,5-didehydro-D-gluconate <=> NADP(+) + 2-dehydro-D-gluconate | intracellular | 1.1.1.274 | MetaCyc_GHC1_2200_MONOMER or MetaCyc_GHC1_2201_MONOMER | -
MNXR64079_i | H(+) + a cis,cis-delta17,29-3-oxo-C48:2-[acp] + NADPH <=> a cis,cis-delta17,29-3-hydroxyC48:2-[acp] + NADP(+) | intracellular | 1.1.1.100 | MetaCyc_GHC1_1119_MONOMER | -
MNXR22677_i | H(+) + N-acetyl-L-2-aminoadipate 6-phosphate + NADPH <=> N-acetyl-L-2-aminoadipate semialdehyde + NADP(+) + phosphate | intracellular | - | MetaCyc_GHC1_1501_MONOMER | -
reduced-riboflavin:NADP+ oxidoreductase | 2 H(+) + riboflavin + NADPH <=> H(+) + reduced riboflavin + NADP(+) | intracellular | 1.5.1.30, 1.5.1.41 | MetaCyc_GHC1_608_MONOMER or MetaCyc_GHC1_1965_MONOMER or MetaCyc_GHC1_2094_MONOMER or MetaCyc_GHC1_2334_MONOMER or MetaCyc_GHC1_2653_MONOMER | -
NADPH:quinone oxidoreductase | H(+) + a quinone + NADPH <=> a quinol + NADP(+) | intracellular | 1.6.5.10, 1.6.5.2 | MetaCyc_GHC1_387_MONOMER or MetaCyc_GHC1_3007_MONOMER | -
MNXR37177_i | a quinone + (S)-malate <=> a quinol + oxaloacetate | intracellular | 1.1.5.4 | MetaCyc_GHC1_1446_MONOMER or MetaCyc_GHC1_1994_MONOMER or MetaCyc_GHC1_3007_MONOMER | -
MNXR62608_i | CO(2) + phosphoenolpyruvate + IDP <=> ITP(3-) + oxaloacetate | intracellular | 4.1.1.32 | MetaCyc_GHC1_545_MONOMER | -
MNXR6776_i | oxaloacetate + phosphate <=> bicarbonate + phosphoenolpyruvate | intracellular | 4.1.1.31 | MetaCyc_GHC1_545_MONOMER | -
biotin-carboxyl-carrier-protein:carbon-dioxide ligase (ADP-forming) | ATP + bicarbonate + Holo-[carboxylase] <=> Carboxybiotin-carboxyl-carrier protein + ADP + phosphate | intracellular | 6.3.4.14 | BCO26_1659 or BCO26_1660 or BCO26_1969 or BCO26_1970 | -
Acetyl-CoA:carbon-dioxide ligase (ADP-forming) | acetyl-CoA(4-) + Carboxybiotin-carboxyl-carrier protein <=> malonyl-CoA(5-) + Holo-[carboxylase] | intracellular | 6.4.1.2 | BCO26_1659 or BCO26_1660 or BCO26_1969 or BCO26_1970 | -
MNXR20175_i | H(+) + a carboxylated-biotinylated [BCCP dimer] + ADP + phosphate <=> ATP + bicarbonate + a biotinylated [BCCP dimer] | intracellular | 6.3.4.14 | MetaCyc_GHC1_1681_MONOMER | -
R07641 | 2 H(+) + carbamoyl phosphate(2-) + 2 ADP + phosphate <=> NH4(+) + 2 ATP + bicarbonate | intracellular | 6.3.4.16, 6.3.5.5 | MetaCyc_GHC1_1066_MONOMER or MetaCyc_GHC1_1067_MONOMER or MetaCyc_GHC1_1496_MONOMER or MetaCyc_GHC1_1497_MONOMER | -
MNXR61460_i | H(+) + NADH(2-) + bicarbonate + propanoyl-CoA <=> CoA + H2O + 2-methyl-3-oxopropanoate + NAD(+) | intracellular | 1.2.1.27 | MetaCyc_GHC1_472_MONOMER | -
2-Propyn-1-al:NAD+ oxidoreductase | H2O + prop-2-ynal + NAD(+) <=> 2 H(+) + NADH(2-) + propynoate | intracellular | 1.2.1.3 | BCO26_2141 | -
pyruvate:NAD+ 2-oxidoreductase (CoA-acetylating) | CoA + pyruvate + NAD(+) <=> NADH(2-) + CO(2) + acetyl-CoA(4-) | intracellular | 1.2.1.-, 1.2.1.51, 1.2.4.1, 1.8.1.4, 2.3.1.12 | BCO26_0962 or BCO26_0963 or BCO26_0964 or BCO26_0965 or BCO26_1406 or BCO26_1407 or BCO26_1408 or BCO26_1409 or BCO26_1640 or BCO26_2284 or MetaCyc_GHC1_1428_MONOMER | -
MNXR22346_i | H2O + 3-[(3aS,4S,5R,7aS)-5-hydroxy-7a-methyl-1-oxo-octahydro-1H-inden-4-yl]-3-oxopropanoyl-CoA <=> H(+) + 3-[(3aS,4S,5R,7aS)-5-hydroxy-7a-methyl-1-oxo-octahydro-1H-indene-4-carboxylate + acetyl-CoA(4-) | intracellular | 3.1.2.- | - | -
MNXR63950_i | CoA + 3-oxo-5,6-dehydrosuberyl-CoA <=> acetyl-CoA(4-) + 2,3-dehydroadipyl-CoA | intracellular | 2.3.1.16, 2.3.1.n11 | MetaCyc_GHC1_1439_MONOMER | -
MNXR63951_i | H2O + 2,3-dehydroadipyl-CoA <=> 3-hydroxyadipyl-CoA | intracellular | 4.2.1.17 | MetaCyc_GHC1_773_MONOMER or MetaCyc_GHC1_1944_MONOMER | -
MNXR55229_i | 3 H(+) + acetyl-CoA(4-) + 3-hydroxyadipyl-CoA <=> CoA + 2-[(1R,6S)-1,6-dihydroxycyclohexa-2,4-dien-1-yl]acetyl-coA + 2 H2O | intracellular | - | MetaCyc_GHC1_773_MONOMER or MetaCyc_GHC1_1944_MONOMER | -
MNXR62625_i | CoA + β-ketovaleryl-CoA <=> acetyl-CoA(4-) + propanoyl-CoA | intracellular | 2.3.1.9 | MetaCyc_GHC1_214_MONOMER or MetaCyc_GHC1_1439_MONOMER or MetaCyc_GHC1_1699_MONOMER or MetaCyc_GHC1_2248_MONOMER or MetaCyc_GHC1_2909_MONOMER | -
MNXR62675_i | H(+) + NADH(2-) + propanoyl-CoA <=> CoA + NAD(+) + propanal | intracellular | 1.2.1.- | MetaCyc_GHC1_584_MONOMER | -
2-Oxoglutarate dehydrogenase complex | CoA + 2-oxoglutarate + NAD(+) <=> NADH(2-) + CO(2) + succinyl-CoA(5-) | intracellular | 1.2.1.52, 1.2.4.2, 1.8.1.4, 2.3.1.61 | BCO26_0965 or BCO26_1275 or BCO26_1276 or BCO26_1409 or BCO26_1640 | -
3-methyl-2-oxobutanoate:[dihydrolipoyllysine-residue (2-methylpropanoyl)transferase] lipoyllysine 2-oxidoreductase (decarboxylating, acceptor-2-methylpropanoylating) | H(+) + 3-methyl-2-oxobutanoate + Enzyme N6-(lipoyl)lysine <=> CO(2) + [Dihydrolipoyllysine-residue (2-methylpropanoyl)transferase] S-(2-methylpropanoyl)dihydrolipoyllysine | intracellular | 1.2.4.4 | BCO26_1638 or BCO26_1639 | -
(S)-3-Methyl-2-oxopentanoate:[dihydrolipoyllysine-residue (2-methylpropanoyl)transferase] lipoyllysine 2-oxidoreductase (decarboxylating, acceptor-2-methylpropanoylating) | H(+) + (S)-3-methyl-2-oxovalerate + Enzyme N6-(lipoyl)lysine <=> CO(2) + [Dihydrolipoyllysine-residue (2-methylpropanoyl)transferase] S-(2-methylbutanoyl)dihydrolipoyllysine | intracellular | 1.2.4.4 | BCO26_1638 or BCO26_1639 | -
4-methyl-2-oxopentanoate:[dihydrolipoyllysine-residue (2-methylpropanoyl)transferase] lipoyllysine 2-oxidoreductase (decarboxylating, acceptor-2-methylpropanoylating) | H(+) + 4-methyl-2-oxopentanoate + Enzyme N6-(lipoyl)lysine <=> CO(2) + [Dihydrolipoyllysine-residue (2-methylpropanoyl)transferase] S-(3-methylbutanoyl)dihydrolipoyllysine | intracellular | 1.2.4.4 | BCO26_1638 or BCO26_1639 | -
2-oxoglutarate:[dihydrolipoyllysine-residue succinyltransferase]-lipoyllysine 2-oxidoreductase (decarboxylating, acceptor-succinylating) | 2 H(+) + 2-oxoglutarate + Enzyme N6-(lipoyl)lysine <=> CO(2) + [Dihydrolipoyllysine-residue succinyltransferase] S-succinyldihydrolipoyllysine | intracellular | 1.2.4.2 | BCO26_0965 or BCO26_1275 or BCO26_1276 or BCO26_1409 or BCO26_1640 | -
R09094 | H(+) + formate <=> CO(2) + H2 | intracellular | - | BCO26_2008 or BCO26_2247 | -
RXN-13158.c | NAD(+) + (2R,3S)-3-isopropylmalate(2-) <=> NADH(2-) + CO(2) + 4-methyl-2-oxopentanoate | intracellular | 1.1.1.85 | BCO26_2363 or MetaCyc_GHC1_2428_MONOMER | -
MNXR62640_i | 2 H(+) + 2-Methyl-4-amino-5-hydroxymethylpyrimidine diphosphate + 2-(2-carboxy-4-methylthiazol-5-yl)ethyl phosphate <=> diphosphate(3-) + CO(2) + thiamine(1+) monophosphate(2-) | intracellular | 2.5.1.3 | MetaCyc_GHC1_1405_MONOMER | -
MNXR62641_i | 2 H(+) + 2-Methyl-4-amino-5-hydroxymethylpyrimidine diphosphate + (R,Z)- 2-(2-carboxy-4-methylthiazol-5(2H)-ylidene)ethyl phosphate <=> diphosphate(3-) + CO(2) + thiamine(1+) monophosphate(2-) | intracellular | 2.5.1.3 | MetaCyc_GHC1_1405_MONOMER | -
R03758 | 2 H(+) + L-2-amino-3-oxobutanoate <=> ammonioacetone + CO(2) | intracellular | 1.1.1.103 | - | -
MNXR62057_i | H(+) + oxalyl-CoA(5-) <=> CO(2) + formyl-CoA | intracellular | 4.1.1.8 | MetaCyc_GHC1_2432_MONOMER | -
MNXR63855_i | formate + oxalyl-CoA(5-) <=> oxalate(2-) + formyl-CoA | intracellular | 2.8.3.16 | MetaCyc_GHC1_417_MONOMER | -
MNXR62056_i | succinate(2-) + oxalyl-CoA(5-) <=> oxalate(2-) + succinyl-CoA | intracellular | 2.8.3.2 | - | -
MNXR64187_i | ADP + phosphate + succinyl-CoA <=> CoA + succinate(2-) + ATP | intracellular | 6.2.1.5 | MetaCyc_GHC1_1138_MONOMER or MetaCyc_GHC1_1139_MONOMER | -
R02508 | H(+) + succinate(2-) + cystathionine <=> L-cysteine zwitterion + O-succinyl-L-homoserinate(1-) | intracellular | 2.5.1.48 | BCO26_0496 | -
MNXR49832_i | L-cysteine zwitterion + a [ThiI sulfur-carrier protein]-L-cysteine <=> a [ThiI sulfur-carrier protein]-S-sulfanylcysteine + L-alanine zwitterion | intracellular | 2.8.1.7 | MetaCyc_GHC1_463_MONOMER or MetaCyc_GHC1_1833_MONOMER or MetaCyc_GHC1_2238_MONOMER | -
MNXR24016_i | a ThiI sulfur-carrier protein + AMP + a thiocarboxy-adenylated-[ThiS-Protein] <=> a [ThiI sulfur-carrier protein]-S-sulfanylcysteine + a carboxy-adenylated-[ThiS sulfur-carrier protein] | intracellular | - | - | -
MNXR22265_i | AMP + an L-cysteine desulfurase + a thiocarboxy-adenylated-[ThiS-Protein] <=> an [L-cysteine desulfurase]-S-sulfanyl-L-cysteine + a carboxy-adenylated-[ThiS sulfur-carrier protein] | intracellular | - | - | -
MNXR49618_i | an L-cysteine desulfurase + S-sulfanyl-[acceptor] <=> an [L-cysteine desulfurase]-S-sulfanyl-L-cysteine + a sulfur acceptor | intracellular | - | MetaCyc_GHC1_463_MONOMER or MetaCyc_GHC1_1833_MONOMER or MetaCyc_GHC1_2238_MONOMER | -
MNXR24160_i | L-cysteine zwitterion + an L-cysteine desulfurase <=> L-alanine zwitterion + an [L-cysteine desulfurase]-S-sulfanyl-L-cysteine | intracellular | 2.8.1.7 | MetaCyc_GHC1_463_MONOMER or MetaCyc_GHC1_1833_MONOMER or MetaCyc_GHC1_2238_MONOMER | -
MNXR22178_i | a carboxy-adenylated small subunit of molybdopterin synthase + an [L-cysteine desulfurase]-S-sulfanyl-L-cysteine <=> a thiocarboxylated small subunit of molybdopterin synthase + AMP + an L-cysteine desulfurase | intracellular | 2.8.1.11 | - | -
MNXR63500_i | 2 a small subunit of molybdopterin synthase + molybdopterin(3-) <=> 2 a thiocarboxylated small subunit of molybdopterin synthase + precursor Z + H2O | intracellular | 2.8.1.12 | MetaCyc_GHC1_2036_MONOMER | -
MNXR9544_i | diphosphate(3-) + precursor Z <=> GTP | intracellular | 4.1.99.18 | MetaCyc_GHC1_2041_MONOMER | -
MNXR62633_i | H(+) + L-cysteine zwitterion + a sulfur acceptor <=> L-alanine zwitterion + S-sulfanyl-[acceptor] | intracellular | 2.8.1.7 | MetaCyc_GHC1_463_MONOMER or MetaCyc_GHC1_1833_MONOMER or MetaCyc_GHC1_2238_MONOMER | -
MNXR49860_i | H(+) + S-adenosyl-L-homocysteine + 5'-deoxyadenosine + L-methionine zwitterion + an unsulfurated sulfur acceptor + 2-methylthio-N-6-isopentyl adenosine-37 tRNA <=> 2 S-adenosyl-L-methionine + N-6-isopentyl adenosine-37 tRNA + S-sulfanyl-[acceptor] | intracellular | 2.8.1.- | MetaCyc_GHC1_1240_MONOMER | -